Arginine and proline metabolism in Achromobacter xylosoxidans
Subsystem of Achromobacter xylosoxidans GCA_044069285.1 (cristalzucsd/Achromobacter_xylosoxidans), a genome-scale metabolic model of Achromobacter xylosoxidans. It holds 35 reactions and 32 genes.
The model file names no subsystems; reactions are grouped by the subsystem or pathway that their identifiers have in BiGG, VMH, KEGG or MetaCyc, so a group may be only a fragment of its pathway.

- N2-Acetyl-L-ornithine + H2O => Acetate + Ornithine in the cytoplasm. Acetylornithine deacetylase (EC 3.5.1.16, 3.5.1.14), encoded by G_MFH7109946__46__1 or G_MFH7111226__46__1.
- Carbamoyl phosphate + Ornithine <=> L-Citrulline + H+ + Phosphate in the cytoplasm. Ornithine carbamoyltransferase (EC 2.1.3.3), encoded by G_MFH7110480__46__1.
- L-Citrulline + L-Aspartate + ATP => H+ + N(omega)-(L-Arginino)succinate + Diphosphate + AMP in the cytoplasm. Argininosuccinate synthase (EC 6.3.4.5), encoded by G_MFH7110473__46__1.
- N(omega)-(L-Arginino)succinate <=> L-Arginine + Fumarate in the cytoplasm. Argininosuccinate lyase (EC 4.3.2.1), encoded by G_MFH7106716__46__1 or G_MFH7108088__46__1.
- H+ + L-Arginine => Agmatine + CO2 in the cytoplasm. Arginine decarboxylase (EC 4.1.1.19), encoded by G_MFH7108151__46__1.
- H2O + Agmatine => Urea + Putrescine in the cytoplasm. Agmatinase (EC 3.5.3.11), encoded by G_MFH7110109__46__1.
- S-Adenosylmethioninamine + Putrescine => H+ + 5-Methylthioadenosine + Spermidine in the cytoplasm. Spermidine synthase (EC 2.5.1.16), encoded by G_MFH7108390__46__1.
- Acetyl-CoA + Spermidine => H+ + N1-Acetylspermidine + CoA in the cytoplasm. Spermidine acetyltransferase (EC 2.3.1.57), encoded by G_MFH7106701__46__1.
- Acetyl-CoA + Spermidine => H+ + N8-Acetylspermidine + CoA in the cytoplasm. Spermidine acetyltransferase (N8) (EC 2.6.1.29, 2.3.1.57), encoded by G_MFH7106701__46__1.
- Reduced glutathione + ATP + Spermidine => H+ + ADP + Phosphate + Glutathionylspermidine in the cytoplasm. Glutathionylspermidine synthetase (EC 6.3.1.8, 6.3.1.9), encoded by G_MFH7111281__46__1.
- Glutathionylspermidine + H2O => Reduced glutathione + Spermidine in the cytoplasm. Glutathionylspermidine amidase (EC 3.5.1.-, 3.5.1.78), encoded by G_MFH7111281__46__1.
- 2-Oxoglutarate + Putrescine => 4-Aminobutanal + L-Glutamate in the cytoplasm. Putrescine Transaminase (EC 2.6.1.29, 2.6.1.82), encoded by G_MFH7110481__46__1.
- 4-Aminobutanal + NAD+ + H2O => 2 H+ + 4-Aminobutanoate + NADH in the cytoplasm. Aminobutyraldehyde dehydrogenase (EC 1.2.1.19, 1.2.1.3, 1.2.1.-), encoded by G_MFH7106233__46__1.
- 2-Oxoglutarate + 4-Aminobutanoate => L-Glutamate + Succinic semialdehyde in the cytoplasm. 4-aminobutyrate transaminase (EC 2.6.1.19), encoded by G_MFH7108688__46__1.
- ATP + L-Glutamate => ADP + L-Glutamate 5-phosphate in the cytoplasm. Glutamate 5-kinase (EC 2.7.2.11), encoded by G_MFH7107866__46__1.
- H+ + NADPH + L-Glutamate 5-phosphate => Phosphate + NADP+ + L-Glutamate 5-semialdehyde in the cytoplasm. Glutamate-5-semialdehyde dehydrogenase (EC 1.2.1.41), encoded by G_MFH7108341__46__1.
- L-Glutamate 5-semialdehyde => H+ + 1-Pyrroline-5-carboxylate + H2O in the cytoplasm. L-glutamate 5-semialdehyde dehydratase (spontaneous), spontaneous (no gene).
- 2 H+ + 1-Pyrroline-5-carboxylate + NADPH => NADP+ + L-Proline in the cytoplasm. Pyrroline-5-carboxylate reductase (EC 1.5.1.2), encoded by G_MFH7107108__46__1 or G_MFH7107990__46__1.
- Ubiquinone-8 + L-Proline => H+ + Ubiquinol-8 + 1-Pyrroline-5-carboxylate in the cytoplasm. Proline dehydrogenase (q8), encoded by G_MFH7110709__46__1.
- NAD+ + 1-Pyrroline-5-carboxylate + 2 H2O => H+ + L-Glutamate + NADH in the cytoplasm. 1-pyrroline-5-carboxylate dehydrogenase (EC 1.5.1.12, 1.2.1.88), encoded by G_MFH7110709__46__1.
- Acetyl-CoA + L-Glutamate => H+ + N-Acetyl-L-glutamate + CoA in the cytoplasm. N-acetylglutamate synthase (EC 2.3.1.1), encoded by G_MFH7110503__46__1 or G_MFH7110503__46__1.
- ATP + N-Acetyl-L-glutamate => ADP + N-Acetyl-L-glutamyl 5-phosphate in the cytoplasm. Acetylglutamate kinase (EC 2.7.2.8), encoded by G_MFH7107786__46__1.
- N-Acetyl-L-glutamate 5-semialdehyde + Phosphate + NADP+ <=> H+ + NADPH + N-Acetyl-L-glutamyl 5-phosphate in the cytoplasm. N-acetyl-g-glutamyl-phosphate reductase (EC 1.2.1.38), encoded by G_MFH7111516__46__1 or G_MFH7107381__46__1 or G_MFH7107381__46__1.
- 2-Oxoglutarate + N2-Acetyl-L-ornithine <=> N-Acetyl-L-glutamate 5-semialdehyde + L-Glutamate in the cytoplasm. Acetylornithine transaminase (EC 2.6.1.11), encoded by G_MFH7109904__46__1 or G_MFH7110481__46__1.
- NAD+ + H2O + Succinic semialdehyde => 2 H+ + Succinate + NADH in the cytoplasm. Succinate-semialdehyde dehydrogenase (NAD) (EC 1.2.1.16, 1.2.1.24), encoded by G_MFH7108687__46__1.
- NADP+ + H2O + Succinic semialdehyde => 2 H+ + Succinate + NADPH in the cytoplasm. Succinate-semialdehyde dehydrogenase (NADP) (EC 1.2.1.79, 1.2.1.16), encoded by G_MFH7108687__46__1.
- H+ + NADH + Succinic semialdehyde <=> Gamma-hydroxybutyrate + NAD+ in the cytoplasm. Gamma-hydroxybutyrate dehydrogenase (NADH) (EC 1.1.1.61), encoded by G_MFH7106882__46__1.
- H+ + Ornithine => Putrescine + CO2 in the cytoplasm. Ornithine Decarboxylase (EC 4.1.1.17), encoded by G_MFH7108151__46__1.
- H+ + L-Arginine => Agmatine + CO2 in the periplasm. Arginine decarboxylase (EC 4.1.1.19), encoded by G_MFH7108151__46__1.
- 2 ATP + L-Glutamine + Bicarbonate + H2O => 2 H+ + 2 ADP + Phosphate + L-Glutamate + Carbamoyl phosphate in the cytoplasm. Carbamoyl-phosphate synthase (glutamine-hydrolysing) (EC 6.3.5.5), encoded by G_MFH7111823__46__1 and G_MFH7111822__46__1.
- H+ + S-Adenosyl-L-methionine => S-Adenosylmethioninamine + CO2 in the cytoplasm. Adenosylmethionine decarboxylase (EC 4.1.1.50), encoded by G_MFH7108395__46__1.
- 1,5-Diaminopentane + S-Adenosylmethioninamine => H+ + 5-Methylthioadenosine + N-3-aminopropyl-1,5-diaminopentane in the cytoplasm. Aminopropylcadaverine synthase (EC 2.5.1.16), encoded by G_MFH7108390__46__1.
- 2-Oxoglutarate + N2-Succinyl-L-ornithine => N2-Succinyl-L-glutamate 5-semialdehyde + L-Glutamate in the cytoplasm. Succinylornithine transaminase (EC 2.6.1.81), encoded by G_MFH7109904__46__1.
- N2-Succinyl-L-glutamate 5-semialdehyde + NAD+ + H2O => 2 H+ + N2-Succinyl-L-glutamate + NADH in the cytoplasm. Succinylglutamic semialdehyde dehydrogenase (EC 1.2.1.71), encoded by G_MFH7110144__46__1.
- L-Prolinylglycine + H2O => Glycine + L-Proline in the cytoplasm. Aminopeptidase (pro-gly), encoded by G_MFH7110397__46__1 or G_MFH7111747__46__1.